AGORA2 Escherichia coli 99 0816: Methionine and cysteine metabolism
Organism: Escherichia coli 99 0816
30 reactions and 41 genes.

reaction | equation | compartment | EC | gene rule | PMID
homoserine O-succinyltransferase | L-homoserine + Succinyl-CoA => Coenzyme A + O-Succinyl-L-homoserine | cytosol | 2.3.1.46 | 1005430.3.4732.peg | -
O-succinylhomoserine lyase reversible | L-cysteine + O-Succinyl-L-homoserine <=> L-cystathionine + proton + Succinate | cytosol | 4.2.99.9 | BC70_RS05720 or WP_001301705.1 | -
cystathionine b-lyase | L-cystathionine + Water => L-homocysteine + Ammonium + Pyruvate | cytosol | 4.4.1.8 | BC70_RS07150 or WP_001302355.1 | -
Adenosylhomocysteinase | S-Adenosyl-L-homocysteine + Water <=> Adenosine + L-homocysteine | cytosol | 3.3.1.1 | WP_000891621.1 | -
Cystathionine Beta-Synthase | L-homocysteine + L-serine => L-cystathionine + Water | cytosol | 4.2.1.22 | 1005430.3.3099_5.peg or 1005430.3.3105_7.peg | -
Methionine Synthase | 5-Methyltetrahydrofolate + L-homocysteine => proton + L-methionine + 5,6,7,8-Tetrahydrofolate | cytosol | 2.1.1.13 | 1005430.3.4739.peg | -
Methionine Adenosyltransferase | ATP + Water + L-methionine => S-Adenosyl-L-methionine + hydrogenphosphate + Diphosphate | cytosol | 2.5.1.6 | BC70_RS01250 | -
Methyltransferase | 5 Methyltetrahydropteroyltri L glutamate + S-Adenosyl-L-homocysteine + proton <=> S-Adenosyl-L-methionine + Tetrahydropteroyltri L glutamate | cytosol | 2.1.1.- | WP_000153906.1 or BC70_RS02995 | -
S-adenosyl-L-methionine:(S)-coclaurine-N-methyltransferase | S-Adenosyl-L-methionine + (S)-Coclaurine <=> S-Adenosyl-L-homocysteine + proton + (S)-N-Methylcoclaurine | cytosol | - | WP_001286577.1 or BC70_RS15130 | -
S-adenosylhomocysteine nucleosidase reversible | S-Adenosyl-L-homocysteine + Water <=> Adenine + S-Ribosyl-L-homocysteine | cytosol | 3.2.2.9 | BC70_RS22790 and BC70_RS22790 | -
S-ribosylhomocysteine cleavage enzyme | S-Ribosyl-L-homocysteine => 4,5-dihydroxy-2,3-pentanedione + L-homocysteine | cytosol | 4.4.1.21 | WP_001130215.1 or BC70_RS08450 | -
5 methyltetrahydropteroyltriglutamate homocysteine S methyltransferase | 5 Methyltetrahydropteroyltri L glutamate + L-homocysteine => L-methionine + Tetrahydropteroyltri L glutamate | cytosol | 2.1.1.14 | 1005430.3.4528_18.peg | -
methionine g lyase | Water + L-methionine => 2-Oxobutanoate + Methanethiol + Ammonium | cytosol | 4.4.1.11 | BC70_RS12965 | -
O-succinylhomoserine lyase (elimination), reversible | Water + O-Succinyl-L-homoserine <=> 2-Oxobutanoate + proton + Ammonium + Succinate | cytosol | 4.2.99.9 | BC70_RS05720 or WP_001301705.1 | -
L-methionine methanethiol-lyase | L-methionine <=> 2-Aminobut-2-enoate + Methanethiol | cytosol | - | BC70_RS12965 | -
L-methionine-S-oxide reductase, reversible | L-Methionine Sulfoxide + Reduced thioredoxin <=> Water + L-methionine + Oxidized thioredoxin | cytosol | 1.8.4.13, 1.8.4.14 | BC70_RS01015 | -
cysteine synthase (Thiosulfate) | O-Acetyl-L-serine + Reduced thioredoxin + thiosulfate(2-) <=> Acetate + L-cysteine + proton + Sulfite + Oxidized thioredoxin | cytosol | 2.5.1.47 | BC70_RS09635 | -
Cysteine Desulfhydrase | L-cysteine + Water => Hydrogen sulfide + Ammonium + Pyruvate | cytosol | 4.4.1.1 | BC70_RS07150 or WP_001302355.1 | -
cysteine synthase | O-Acetyl-L-serine + Hydrogen sulfide => Acetate + L-cysteine + proton | cytosol | 2.5.1.47 | 1005430.3.3099_5.peg or 1005430.3.3105_7.peg | -
Cysteine Transaminase | 2-Oxoglutarate + L-cysteine <=> L-glutamate + 3-mercaptopyruvate | cytosol | 2.6.1.1, 2.6.1.3 | WP_000612040.1 | -
2-keto-4-methylthiobutyrate transamination | 2-keto-4-methylthiobutyrate + L-glutamate => 2-Oxoglutarate + L-methionine | cytosol | 2.6.1.5, 2.6.1.57 | BC70_RS20555 | -
3-Mercaptopyruvate:Cyanide Sulfurtransferase | 3-mercaptopyruvate + Sulfite => Pyruvate + thiosulfate(2-) | cytosol | 2.8.1.2 | BC70_RS19595 or WP_000951221.1 | -
3-sulfolactate bisulfite-lyase | 3-Sulfolactate <=> proton + Pyruvate + Sulfite | cytosol | - | WP_001237796.1 or BC70_RS14495 | -
3-Mercaptolactate:NAD+ Oxidoreductase | 3-Mercaptolactate + Nicotinamide adenine dinucleotide <=> proton + 3-mercaptopyruvate + Nicotinamide adenine dinucleotide - reduced | cytosol | 1.1.1.27 | BC70_RS04300 | -
3-Mercaptopyruvate Sulfurtransferase | hydrogen cyanide + 3-mercaptopyruvate => proton + Pyruvate + thiocyanate | cytosol | 2.8.1.2 | BC70_RS19595 or WP_000951221.1 | -
O-Acetyl-L-homoserine succinate-lyase (adding cysteine) | O-Acetyl-L-homoserine + L-cysteine => Acetate + L-cystathionine + proton | cytosol | 2.5.1.48 | 1005430.3.3941.peg | -
S-adenosyl-L-methionine:S-adenosyl-L-methionine 3-amino-3-carboxypropyltransferase | 3 S-Adenosyl-L-methionine <=> 3 5-Methylthioadenosine + 4 proton + Nicotianamine | cytosol | - | BC70_RS09635 | -
RE3009C | Phosphoadenosine phosphosulfate + Reduced thioredoxin => 2 proton + adenosine 3,5-bismonophosphate(4-) + Sulfite + Oxidized thioredoxin | cytosol | - | (BC70_RS08095 and unknown gene) or (WP_000213028.1 or WP_000534648.1 or WP_000526515.1) | -
Serine acetyltransferase (EC 2.3.1.30) | Acetyl-CoA + L-serine => O-Acetyl-L-serine + Coenzyme A | cytosol | 2.3.1.30 | 1005430.3.2334_1.peg or 1005430.3.424_4.peg or 1005430.3.4249_1.peg | -
L-Serine Ammonia-Lyase Ec:4.3.1.17 | L-serine => Ammonium + Pyruvate | cytosol | 4.3.1.17 | (WP_000622103.1 or WP_000624305.1) or ((BC70_RS06650 or BC70_RS07910 or BC70_RS13685) and (BC70_RS06650 or BC70_RS07910 or BC70_RS13685)) | -